Oxidative Phosphorylation in Rickettsia rhipicephali str. 3-7-female6-CWPP
Subsystem of KBase model GCF_000284075.1, a genome-scale metabolic model of Rickettsia rhipicephali str. 3-7-female6-CWPP. It holds 4 reactions and 11 genes.
The model file names no subsystems; reactions are grouped by the subsystem or pathway that their identifiers have in BiGG, VMH, KEGG or MetaCyc, so a group may be only a fragment of its pathway.

1. hydrogenase (ubiquinone-8: 2 protons) (rxn10118_c0), EC 1.18.99.1
   2 H+ [cytosol] + H2 [cytosol] + Ubiquinone-8 [cytosol] -> 2 H+ [extracellular space] + Ubiquinol-8 [cytosol]
   Genes: MCC_RS02025

2. succinate dehyrdogenase (rxn10126_c0)
   FADH2 + Ubiquinone-8 -> FAD + H+ + Ubiquinol-8  (cytosol)
   Genes: (MCC_RS00850 and MCC_RS01400) or MCC_RS01390 or MCC_RS01395

3. NAD(P) transhydrogenase (rxn10125_c0), EC 1.6.1.1
   NADH [cytosol] + NADP [cytosol] + 2 H+ [extracellular space] <-> NAD [cytosol] + NADPH [cytosol] + 2 H+ [cytosol]
   Genes: MCC_RS00380 and MCC_RS01045 and MCC_RS00375

4. cytochrome oxidase bd (menaquinol-8: 2 protons) (rxn10806_c0)
   0.5 O2 [cytosol] + 2 H+ [cytosol] + Menaquinol 8 [cytosol] -> H2O [cytosol] + 2 H+ [extracellular space] + Menaquinone 8 [cytosol]
   Genes: MCC_RS02420 or MCC_RS02025 or MCC_RS02415 or MCC_RS02030 or MCC_RS01390